Alternate Carbon Metabolism in an organism or community that the file does not name
Subsystem of StreptococcusEquinus.mdl (vicru93/Community-scale-metabolic-modelling-in-AD), a genome-scale metabolic model of an organism or community that the file does not name. It holds 9 reactions and 24 genes.
The model file names no subsystems; reactions are grouped by the subsystem or pathway that their identifiers have in BiGG, VMH, KEGG or MetaCyc, so a group may be only a fragment of its pathway.

1. Lactose galactohydrolase, EC 3.2.1.108, 3.2.1.23
   H2O + LACT <-> D-Glucose + Galactose  (cytosol)
   Genes: REF_streptococcus_equinus_RAST.CDS.1371_mRNA and REF_streptococcus_equinus_RAST.CDS.1371

2. Amylomaltase (maltohexaose), EC 2.4.1.25
   Maltose + Maltohexaose <-> D-Glucose + Maltoheptaose  (cytosol)
   Genes: REF_streptococcus_equinus_RAST.CDS.1449_mRNA and REF_streptococcus_equinus_RAST.CDS.1449

3. Maltodextrin phosphorylase (maltoheptaose)
   Phosphate + Maltoheptaose <-> Glucose-1-phosphate + Maltohexaose  (cytosol)
   Genes: REF_streptococcus_equinus_RAST.CDS.1450_mRNA and REF_streptococcus_equinus_RAST.CDS.1450

4. Maltodextrin phosphorylase (maltopentaose)
   Phosphate + Maltopentaose <-> Glucose-1-phosphate + Maltotetraose  (cytosol)
   Genes: REF_streptococcus_equinus_RAST.CDS.1450_mRNA and REF_streptococcus_equinus_RAST.CDS.1450

5. Maltodextrin phosphorylase (maltohexaose)
   Phosphate + Maltohexaose <-> Glucose-1-phosphate + Maltopentaose  (cytosol)
   Genes: REF_streptococcus_equinus_RAST.CDS.1450_mRNA and REF_streptococcus_equinus_RAST.CDS.1450

6. Acetyl-CoA:maltose O-acetyltransferase, EC 2.3.1.79
   Acetyl-CoA + Maltose -> CoA + Acetyl-maltose  (cytosol)
   Genes: REF_streptococcus_equinus_RAST.CDS.1699 and REF_streptococcus_equinus_RAST.CDS.1699_mRNA

7. ATP:D-fructose 6-phosphotransferase, EC 2.7.1.1, 2.7.1.4
   ATP + D-Fructose -> ADP + H+ + D-fructose-6-phosphate  (cytosol)
   Genes: REF_streptococcus_equinus_RAST.CDS.1082_mRNA and REF_streptococcus_equinus_RAST.CDS.1082

8. D-mannose-6-phosphate aldose-ketose-isomerase, EC 5.3.1.8
   D-mannose-6-phosphate <-> D-fructose-6-phosphate  (cytosol)
   Genes: REF_streptococcus_equinus_RAST.CDS.224 and REF_streptococcus_equinus_RAST.CDS.224_mRNA

9. Arbutin 6-phosphate glucohydrolase, EC 3.2.1.86
   H2O + Arbutin-6P <-> D-glucose-6-phosphate + Quinol  (cytosol)
   Genes: REF_streptococcus_equinus_RAST.CDS.684 and REF_streptococcus_equinus_RAST.CDS.668 and REF_streptococcus_equinus_RAST.CDS.1626 and REF_streptococcus_equinus_RAST.CDS.227 and REF_streptococcus_equinus_RAST.CDS.1626_mRNA and REF_streptococcus_equinus_RAST.CDS.1613 and REF_streptococcus_equinus_RAST.CDS.1613_mRNA and REF_streptococcus_equinus_RAST.CDS.227_mRNA and REF_streptococcus_equinus_RAST.CDS.90_mRNA and REF_streptococcus_equinus_RAST.CDS.668_mRNA and REF_streptococcus_equinus_RAST.CDS.684_mRNA and REF_streptococcus_equinus_RAST.CDS.90

Genes: REF_streptococcus_equinus_RAST.CDS.1371_mRNA, REF_streptococcus_equinus_RAST.CDS.1371, REF_streptococcus_equinus_RAST.CDS.1450_mRNA, REF_streptococcus_equinus_RAST.CDS.1450, REF_streptococcus_equinus_RAST.CDS.1699, REF_streptococcus_equinus_RAST.CDS.1699_mRNA, REF_streptococcus_equinus_RAST.CDS.1082_mRNA, REF_streptococcus_equinus_RAST.CDS.1082, REF_streptococcus_equinus_RAST.CDS.684, REF_streptococcus_equinus_RAST.CDS.668, REF_streptococcus_equinus_RAST.CDS.1626, REF_streptococcus_equinus_RAST.CDS.227, REF_streptococcus_equinus_RAST.CDS.1626_mRNA, REF_streptococcus_equinus_RAST.CDS.1613, REF_streptococcus_equinus_RAST.CDS.1613_mRNA, REF_streptococcus_equinus_RAST.CDS.227_mRNA, REF_streptococcus_equinus_RAST.CDS.90_mRNA, REF_streptococcus_equinus_RAST.CDS.668_mRNA, REF_streptococcus_equinus_RAST.CDS.684_mRNA, REF_streptococcus_equinus_RAST.CDS.90, REF_streptococcus_equinus_RAST.CDS.224, REF_streptococcus_equinus_RAST.CDS.224_mRNA, REF_streptococcus_equinus_RAST.CDS.1449_mRNA, REF_streptococcus_equinus_RAST.CDS.1449